One subsystem of Path2Models BMID000000141249, a genome-scale metabolic model of Riemerella anatipestifer (strain ATCC 11845 / DSM 15868 / JCM 9532 / NCTC 11014): 25 reactions and 19 genes.
The model assigns no subsystems; reactions are grouped by the KEGG pathway of their KEGG reaction, so a group may be only a fragment of its pathway. Arrows are two-way because the pipeline did not curate directions.

- H(+) + oxalatosuccinate(3-) ⇌ CO(2) + 2-oxoglutarate in the intracellular. oxalosuccinate carboxy-lyase (2-oxoglutarate-forming) (EC 1.1.1.41, 1.1.1.42, 4.1.1.-), encoded by RIEAN_RS00975 [Riean_0199].
- 2 H(+) + 2-oxoglutarate + Thiamine diphosphate ⇌ CO(2) + 3-Carboxy-1-hydroxypropyl-ThPP in the intracellular. R00621 (EC 1.2.4.2), encoded by RIEAN_RS02025 [Riean_0412] or RIEAN_RS01635 [Riean_0335] or odhB [Riean_0411] or lpdA [Riean_0476] or lpdA [Riean_0665].
- [Dihydrolipoyllysine-residue succinyltransferase] S-succinyldihydrolipoyllysine + Thiamine diphosphate ⇌ 3-Carboxy-1-hydroxypropyl-ThPP + Enzyme N6-(lipoyl)lysine in the intracellular. R03316 (EC 1.2.4.2), encoded by RIEAN_RS02025 [Riean_0412] or RIEAN_RS01635 [Riean_0335] or odhB [Riean_0411] or lpdA [Riean_0476] or lpdA [Riean_0665].
- H(+) + [Dihydrolipoyllysine-residue acetyltransferase] S-acetyldihydrolipoyllysine + Thiamine diphosphate ⇌ 2-Hydroxyethyl-ThPP + Enzyme N6-(lipoyl)lysine in the intracellular. R03270 (EC 1.2.4.1), encoded by RIEAN_RS02960 [Riean_0589] or pdhA [Riean_1741] or lpdA [Riean_0476] or lpdA [Riean_0665] or RIEAN_RS08845 [Riean_1740].
- H(+) + H(+) + pyruvate + Thiamine diphosphate ⇌ CO(2) + 2-Hydroxyethyl-ThPP in the intracellular. pyruvate:thiamin diphosphate acetaldehydetransferase (decarboxylating) (EC 1.2.4.1, 2.2.1.6, 4.1.1.1), encoded by RIEAN_RS02960 [Riean_0589] or pdhA [Riean_1741] or lpdA [Riean_0476] or lpdA [Riean_0665] or RIEAN_RS08845 [Riean_1740].
- CO(2) + ADP + phosphoenolpyruvate ⇌ ATP + oxaloacetate in the intracellular. ATP:oxaloacetate carboxy-lyase (transphosphorylating;phosphoenolpyruvate-forming) (EC 4.1.1.49), encoded by pckA [Riean_1106] or RIEAN_RS01615 [Riean_0331].
- H2O + acetyl-CoA(4-) + oxaloacetate ⇌ H(+) + CoA + citrate in the intracellular. acetyl-CoA:oxaloacetate C-acetyltransferase (thioester-hydrolysing) (EC 2.3.3.1, 2.3.3.3, 4.1.3.7), encoded by RIEAN_RS04425 [Riean_0875].
- H2O + cis-aconitate(3-) ⇌ citrate in the intracellular. citrate hydro-lyase (cis-aconitate-forming) (EC 4.2.1.3, 4.2.1.4), encoded by RIEAN_RS09120 [Riean_1795].
- CoA + citrate + ATP ⇌ acetyl-CoA(4-) + oxaloacetate + ADP + phosphate in the intracellular. acetyl-CoA:oxaloacetate C-acetyltransferase [(pro-S)-carboxymethyl-forming, ADP-phosphorylating] (EC 2.3.3.8, 4.1.3.6), encoded by RIEAN_RS04425 [Riean_0875].
- dihydrolipoylprotein + acetyl-CoA(4-) ⇌ CoA + [Dihydrolipoyllysine-residue acetyltransferase] S-acetyldihydrolipoyllysine in the intracellular. acetyl-CoA:enzyme N6-(dihydrolipoyl)lysine S-acetyltransferase (EC 2.3.1.12), encoded by RIEAN_RS08845 [Riean_1740] or lpdA [Riean_0476] or RIEAN_RS02960 [Riean_0589] or lpdA [Riean_0665] or pdhA [Riean_1741].
- H(+) + CO(2) + reduced ferredoxin + acetyl-CoA(4-) ⇌ CoA + oxidized ferredoxin + pyruvate in the intracellular. pyruvate:ferredoxin 2-oxidoreductase (CoA-acetylating) (EC 1.2.7.-, 1.2.7.1), encoded by lpdA [Riean_0476] or RIEAN_RS02960 [Riean_0589] or lpdA [Riean_0665] or RIEAN_RS08845 [Riean_1740] or pdhA [Riean_1741].
- 2 H(+) + CO(2) + 2 reduced ferredoxin + succinyl-CoA(5-) ⇌ CoA + 2 oxidized ferredoxin + 2-oxoglutarate in the intracellular. 2-oxoglutarate:ferredoxin oxidoreductase (decarboxylating) (EC 1.2.7.3), encoded by RIEAN_RS01635 [Riean_0335] or odhB [Riean_0411] or RIEAN_RS02025 [Riean_0412] or lpdA [Riean_0476] or lpdA [Riean_0665].
- NAD(+) + isocitrate(3-) ⇌ NADH(2-) + CO(2) + 2-oxoglutarate in the intracellular. Isocitrate:NAD+ oxidoreductase (decarboxylating) (EC 1.1.1.286, 1.1.1.41), encoded by RIEAN_RS00975 [Riean_0199].
- H(+) + oxaloacetate + GTP ⇌ CO(2) + GDP(2-) + phosphoenolpyruvate in the intracellular. GTP:oxaloacetate carboxy-lyase (adding GTP;phosphoenolpyruvate-forming) (EC 4.1.1.32), encoded by RIEAN_RS01615 [Riean_0331] or pckA [Riean_1106].
- H(+) + CO(2) + phosphoenolpyruvate + IDP ⇌ ITP(3-) + oxaloacetate in the intracellular. ITP:oxaloacetate carboxy-lyase (adding ITP; phosphoenolpyruvate-forming) (EC 4.1.1.32, 4.1.1.49), encoded by RIEAN_RS01615 [Riean_0331] or pckA [Riean_1106].
- H(+) + phosphate + IDP + succinyl-CoA(5-) ⇌ CoA + succinate(2-) + ITP(3-) in the intracellular. Succinate:CoA ligase (IDP-forming) (EC 6.2.1.4), encoded by sucD [Riean_0610] or sucC [Riean_1571].
- ADP + phosphate + succinyl-CoA(5-) ⇌ CoA + succinate(2-) + ATP in the intracellular. Succinate:CoA ligase (ADP-forming) (EC 6.2.1.4, 6.2.1.5), encoded by sucD [Riean_0610] or sucC [Riean_1571].
- H(+) + CoA + succinate(2-) + GTP ⇌ GDP(2-) + phosphate + succinyl-CoA(5-) in the intracellular. Succinate:CoA ligase (GDP-forming) (EC 6.2.1.4), encoded by sucD [Riean_0610] or sucC [Riean_1571].
- dihydrolipoylprotein + succinyl-CoA(5-) ⇌ CoA + [Dihydrolipoyllysine-residue succinyltransferase] S-succinyldihydrolipoyllysine in the intracellular. succinyl-CoA:enzyme N6-(dihydrolipoyl)lysine S-succinyltransferase (EC 2.3.1.61), encoded by RIEAN_RS01635 [Riean_0335] or odhB [Riean_0411] or RIEAN_RS02025 [Riean_0412] or lpdA [Riean_0476] or lpdA [Riean_0665].
- succinate(2-) + Ubiquinone ⇌ Ubiquinol + fumarate(2-) in the intracellular. Succinate:ubiquinone oxidoreductase (EC 1.3.5.1), encoded by RIEAN_RS03925 [Riean_0783] or RIEAN_RS03930 [Riean_0784] or RIEAN_RS03935 [Riean_0785].
- H2O + fumarate(2-) ⇌ (S)-malate in the intracellular. (S)-malate hydro-lyase (fumarate-forming) (EC 4.2.1.2), encoded by RIEAN_RS06960 [Riean_1373].
- H(+) + NADH(2-) + oxaloacetate ⇌ NAD(+) + (S)-malate in the intracellular. (S)-malate:NAD+ oxidoreductase (EC 1.1.1.299, 1.1.1.37, 1.1.1.38), encoded by RIEAN_RS03150 [Riean_0627].
- H(+) + NADH(2-) + Enzyme N6-(lipoyl)lysine ⇌ dihydrolipoylprotein + NAD(+) in the intracellular. enzyme N6-(dihydrolipoyl)lysine:NAD+ oxidoreductase (EC 1.8.1.4), encoded by lpdA [Riean_0476] or lpdA [Riean_0665] or RIEAN_RS01635 [Riean_0335] or odhB [Riean_0411] or RIEAN_RS02025 [Riean_0412] or RIEAN_RS02960 [Riean_0589] or RIEAN_RS08845 [Riean_1740] or pdhA [Riean_1741].
- H(+) + oxalatosuccinate(3-) + NADPH ⇌ NADP(+) + isocitrate(3-) in the intracellular. Isocitrate:NADP+ oxidoreductase (EC 1.1.1.42), encoded by RIEAN_RS00975 [Riean_0199].
- H2O + cis-aconitate(3-) ⇌ isocitrate(3-) in the intracellular. isocitrate hydro-lyase (cis-aconitate-forming) (EC 4.2.1.3), encoded by RIEAN_RS09120 [Riean_1795].

Genes: RIEAN_RS02960, pdhA, lpdA, RIEAN_RS08845, RIEAN_RS01635, odhB, RIEAN_RS02025, pckA, RIEAN_RS01615, sucD, sucC, RIEAN_RS00975, RIEAN_RS06960, RIEAN_RS09120, RIEAN_RS04425, RIEAN_RS03150, RIEAN_RS03925, RIEAN_RS03930, RIEAN_RS03935

Subsystem: Citrate cycle (TCA cycle)